Cardiolipin Biosynthesis CL(i-12:0/i-24:0/i-18:0/a-15:0) (SMP0054832, PW055740)

Organism: Homo sapiens
Category: Disease

Reactions:
1. NADH + Dihydroxyacetone phosphate + Hydrogen Ion => NAD + Glycerol 3-phosphate; enzyme: Glycerol-3-phosphate dehydrogenase [NAD(+)], cytoplasmic (GPD1)
2. Isododecanoyl-CoA + Glycerol 3-phosphate => Coenzyme A + LPA(i-12:0/0:0); enzyme: Glycerol-3-phosphate acyltransferase 1, mitochondrial (GPAM)
3. LPA(i-12:0/0:0) + Isotetracosanoyl-CoA => Coenzyme A + PA(i-12:0/i-24:0); enzyme: 1-acyl-sn-glycerol-3-phosphate acyltransferase epsilon (AGPAT5)
4. PA(i-12:0/i-24:0) + Cytidine triphosphate => CDP-DG(i-12:0/i-24:0) + Pyrophosphate; enzyme: Phosphatidate cytidylyltransferase 2 (CDS2); EC 2.7.7.41
5. CDP-DG(i-12:0/i-24:0) + Glycerol 3-phosphate => Cytidine monophosphate + PGP(i-12:0/i-24:0); enzyme: CDP-diacylglycerol--glycerol-3-phosphate 3-phosphatidyltransferase, mitochondrial (PGS1); EC 2.7.8.5
6. Water + PGP(i-12:0/i-24:0) => PG(i-12:0/i-24:0) + Phosphate; enzyme: Phosphatidylglycerophosphatase and protein-tyrosine phosphatase 1 (PTPMT1)
7. PG(i-12:0/i-24:0) + CDP-DG(i-18:0/a-15:0) => CL(i-12:0/i-24:0/i-18:0/a-15:0) + Cytidine monophosphate; enzyme: Cardiolipin synthase (CRLS1)

Linked pathways:
Glycolysis via Dihydroxyacetone phosphate

Proteins:
Phosphatidate cytidylyltransferase 2 (CDS2, O95674); Cardiolipin synthase (CRLS1, Q9UJA2); CDP-diacylglycerol--glycerol-3-phosphate 3-phosphatidyltransferase, mitochondrial (PGS1, Q32NB8); Glycerol-3-phosphate acyltransferase 1, mitochondrial (GPAM, Q9HCL2); Glycerol-3-phosphate dehydrogenase [NAD(+)], cytoplasmic (GPD1, P21695); Phosphatidylglycerophosphatase and protein-tyrosine phosphatase 1 (PTPMT1, Q8WUK0); 1-acyl-sn-glycerol-3-phosphate acyltransferase epsilon (AGPAT5, Q9NUQ2)

Metabolites:
CDP-DG(i-12:0/i-24:0); CDP-DG(i-18:0/a-15:0); CL(i-12:0/i-24:0/i-18:0/a-15:0); Coenzyme A; Cytidine monophosphate; Cytidine triphosphate; Dihydroxyacetone phosphate; Glycerol 3-phosphate; Hydrogen Ion; Isododecanoyl-CoA; Isotetracosanoyl-CoA; LPA(i-12:0/0:0); NAD; NADH; PA(i-12:0/i-24:0); PG(i-12:0/i-24:0); PGP(i-12:0/i-24:0); Phosphate; Pyrophosphate; Water

Description:
Cardiolipin (CL) is an important component of the inner mitochondrial membrane where it constitutes about 20% of the total lipid composition. It is essential for the optimal function of numerous enzymes that are involved in mitochondrial energy metabolism. (Wikipedia) Cardiolipin biosynthesis occurs mainly in the mitochondria, but there also exists an alternative synthesis route for CDP-diacylglycerol that takes place in the endoplasmic reticulum. This second route may supplement this pathway. All membrane-localized enzymes are coloured dark green in the image. First, dihydroxyacetone phosphate (or glycerone phosphate) from glycolysis is used by the cytosolic enzyme glycerol-3-phosphate dehydrogenase [NAD(+)] to synthesize sn-glycerol 3-phosphate. Second, the mitochondrial outer membrane enzyme glycerol-3-phosphate acyltransferase esterifies an acyl-group to the sn-1 position of sn-glycerol 3-phosphate to form 1-acyl-sn-glycerol 3-phosphate (lysophosphatidic acid or LPA). Third, the enzyme 1-acyl-sn-glycerol-3-phosphate acyltransferase converts LPA into phosphatidic acid (PA or 1,2-diacyl-sn-glycerol 3-phosphate) by esterifying an acyl-group to the sn-2 position of the glycerol backbone. PA is then transferred to the inner mitochondrial membrane to continue cardiolipin synthesis. Fourth, magnesium-dependent phosphatidate cytidylyltransferase catalyzes the conversion of PA into CDP-diacylglycerol. Fifth, CDP-diacylglycerol--glycerol-3-phosphate 3-phosphatidyltransferase synthesizes phosphatidylglycerophosphate (PGP). Sixth, phosphatidylglycerophosphatase and protein-tyrosine phosphatase dephosphorylates PGP to form phosphatidylglycerol (PG). Last, cardiolipin synthase catalyzes the synthesis of cardiolipin by transferring a phosphatidyl group from a second CDP-diacylglycerol to PG. It requires a divalent metal cation cofactor. Newly synthesized cardiolipins undergo remodeling, a process carried out by the enzyme tafazzin. A mutated tafazzin gene disrupts this post-synthetic remodeling and causes Barth syndrome (BTHS), an X-linked human disease (PMID: 16973164). BTHS patients seem to lack acyl specificity and consequently, many potential cardiolipin species can exist (PMID: 16226238).

References:
PMID 16678169, PMID 21173190, PMID 22409430, PMID 18238778, PMID 16460752, PMID 24549054, PMID 7772607, PMID 14702039, PMID 17974005